AGORA2 Prevotella baroniae DSM 16972 JCM 13447: Reactions with no subsystem
Organism: Prevotella baroniae DSM 16972 JCM 13447
1 reaction.

reaction | equation | compartment | EC | gene rule | PMID
bio1 | 0.0030965 10-Formyltetrahydrofolate + 0.0030965 2-Demethylmenaquinone 8 + 0.0030965 5-Methyltetrahydrofolate + 0.0030965 acyl carrier protein + 0.025011 Peptidoglycan polymer (n subunits) + 0.0030965 Adenosylcobalamin + 0.42793 L-alanine + 0.0030965 S-Adenosyl-L-methionine + 0.2467 L-arginine + 0.20083 L-asparagine + 0.20083 L-aspartate + 40.1102 ATP + 0.0030965 calcium(2+) + 0.0030965 Chloride + 0.010648 cardiolipin (tetraoctadecanoyl, n-C18:0) + 0.010648 cardiolipin (14-methyl-hexadecanoyl, anteiso-C17) + 0.010648 cardiolipin (15-methyl-hexadecanoyl, iso-C17) + 0.0030965 CoA + 0.0030965 Co2+ + 0.025011 core oligosaccharide lipid A + 0.084104 CTP + 0.0030965 Cu2+ + 0.076147 L-cysteine + 0.015059 dATP + 0.016981 dCTP + 0.016981 dGTP + DNA replication + 0.02504 dTDP-L-rhamnose + 0.015059 dTTP + 0.0030965 FAD + 0.0030965 Fe2+ + 0.0030965 Fe3+ + 0.21909 L-glutamine + 0.21909 L-glutamate + 0.50987 Glycine + 0.0030965 Reduced glutathione + 0.13541 GTP + 35.5403 H2O + 0.079264 L-histidine + 0.2418 L-isoleucine + 0.0030965 potassium + 0.02504 KDO(2)-lipid IV(A) with laurate + 0.37539 L-leucine + 0.28544 L-lysine + 0.1278 L-methionine + 0.0030965 magnesium + 0.0030965 Mn2+ + 0.0030965 Menaquinone 8 + 0.0030965 NAD+ + 0.0030965 NADP+ + 0.010648 phosphatidylethanolamine (dioctadecanoyl, n-C18:0) + 0.010648 Phosphatidylethanolamine (14-methyl-hexadecanoyl, anteiso-C17) + 0.010648 Phosphatidylethanolamine (15-methyl-hexadecanoyl, iso-C17) + 0.010648 Phosphatidylglycerol (dioctadecanoyl, n-C18:0) + 0.010648 Phosphatidylglycerol (14-methyl-hexadecanoyl, anteiso-C17) + 0.010648 Phosphatidylglycerol (15-methyl-hexadecanoyl, iso-C17) + 0.15452 L-phenylalanine + 0.0030965 Protoheme + 0.18435 L-proline + Protein biosynthesis + 0.0030965 Putrescine + 0.0030965 Pyridoxal 5-phosphate + 0.0030965 Ubiquinone-8 + 0.0030965 Riboflavin + RNA transcription + 0.17946 L-serine + 0.0030965 Siroheme + 0.0030965 sulfate + 0.0030965 Spermidine + 0.0030965 5,6,7,8-Tetrahydrofolate + 0.0030965 Thiamine diphosphate + 0.21107 L-threonine + 0.047202 L-tryptophan + 0.12068 L-tyrosine + 0.025011 Undecaprenyl diphosphate + 0.090832 UTP + 0.35223 L-valine + 0.0030965 Zinc → 0.025011 Peptidoglycan polymer (n-1 subunits) + 40 ADP + 0.0030965 apoprotein + Produced biomass + 0.0030965 Cobinamide + 0.0030965 5,6-Dimethylbenzimidazole + 40 H+ + 39.9969 phosphate + 0.4846 Diphosphate | cytoplasm | - | - | -